717960.3 (emmamglass/PATHGENN): beta-Alanine metabolism
Organism: Faecalitalea cylindroides T2-87
5 reactions and 5 genes.
The model file names no subsystems; reactions are grouped by the subsystem or pathway that their identifiers have in BiGG, VMH, KEGG or MetaCyc, so a group may be only a fragment of its pathway.
Identifiers like euc:EC1_20090 are KEGG genes, often of other species, which seem to stand in for this genome's matching genes.

1. L-Aspartate 1-Carboxy-Lyase (Beta-Alanine-Forming), EC 4.1.1.11, 4.1.1.15
   L-Aspartate + H+ -> beta-Alanine + CO2  (cytosol)
   Genes: euc:EC1_20090

2. Pantoate:Beta-Alanine Ligase (Amp-Forming), EC 6.3.2.1
   Pantoate + ATP + beta-Alanine -> PPi + AMP + 2 H+ + PAN  (cytosol)
   Genes: euc:EC1_20080

3. 3-aminopropanal:NAD+ oxidoreductase, EC 1.2.1.-, 1.2.1.19, 1.2.1.3
   3-Aminopropanal + H2O + NAD <-> NADH + 2 H+ + beta-Alanine  (cytosol)
   Genes: euc:EC1_04020

4. 3-Hydroxypropionyl-CoA hydro-lyase, EC 4.2.1.116, 4.2.1.17
   3-Hydroxypropanoyl-CoA <-> H2O + Acrylyl-CoA  (cytosol)
   Genes: dex:HWD60_13890

5. Propanoyl-Coa:(Acceptor) 2,3-Oxidoreductase, EC 1.3.99.3
   Acrylyl-CoA + FADH2 -> Propionyl-CoA + FAD  (cytosol)
   Genes: psyt:DSAG12_01122